De Novo Triacylglycerol Biosynthesis TG(20:0/i-12:0/i-20:0) (SMP0034095, PW034997)

Organism: Homo sapiens
Category: Metabolic

Summary
A triglyceride (TG, triacylglycerol, TAG, or triacylglyceride) is an ester derived from glycerol and three fatty acids. Triglycerides are the main constituents of body fat in humans and other animals, as well as vegetable fat. They are also present in the blood to enable the bidirectional transference of adipose fat and blood glucose from the liver, and are a major component of human skin oils. (Wikipedia) De novo biosynthesis of triglycerides is also known as the phosphatidic acid pathway, and it is mainly associated with the liver and adipose tissue. All membrane-localized enzymes are coloured dark green in the image. First, dihydroxyacetone phosphate (or glycerone phosphate) from glycolysis is used by the cytosolic enzyme glycerol-3-phosphate dehydrogenase [NAD(+)] to synthesize sn-glycerol 3-phosphate. Second, the mitochondrial outer membrane enzyme glycerol-3-phosphate acyltransferase esterifies an acyl-group to the sn-1 position of sn-glycerol 3-phosphate to form 1-acyl-sn-glycerol 3-phosphate (lysophosphatidic acid or LPA). The next three steps are localized to the endoplasmic reticulum membrane. The enzyme 1-acyl-sn-glycerol-3-phosphate acyltransferase converts LPA into phosphatidic acid (1,2-diacyl-sn-glycerol 3-phosphate) by esterifying an acyl-group to the sn-2 position of the glycerol backbone. Next, magnesium-dependent phosphatidate phosphatase catalyzes the conversion of phosphatidic acid into diacylglycerol. Last, the enzyme diacylglycerol O-acyltransferase synthesizes triacylglycerol from diacylglycerol and a fatty acyl-CoA.

Reactions and transport
1. NADH + Dihydroxyacetone phosphate + Hydrogen Ion => NAD + Glycerol 3-phosphate; catalysed by Glycerol-3-phosphate dehydrogenase [NAD(+)], cytoplasmic (GPD1)
2. Eicosanoyl-CoA + Glycerol 3-phosphate => Coenzyme A + LPA(20:0/0:0); catalysed by Glycerol-3-phosphate acyltransferase 1, mitochondrial (GPAM)
3. LPA(20:0/0:0) + Isododecanoyl-CoA => Coenzyme A + PA(20:0/i-12:0); catalysed by 1-acyl-sn-glycerol-3-phosphate acyltransferase alpha (AGPAT1)
4. Water + PA(20:0/i-12:0) => DG(20:0/i-12:0/0:0) + Phosphate; catalysed by Phosphatidate phosphatase LPIN1 (LPIN1)
5. DG(20:0/i-12:0/0:0) + Isoeicosanoyl-CoA => Coenzyme A + TG(20:0/i-12:0/i-20:0); catalysed by Diacylglycerol O-acyltransferase 1 (DGAT1)

Linked pathways
Glycolysis via Dihydroxyacetone phosphate

Proteins
Glycerol-3-phosphate acyltransferase 1, mitochondrial (GPAM, Q9HCL2); Glycerol-3-phosphate dehydrogenase [NAD(+)], cytoplasmic (GPD1, P21695); 1-acyl-sn-glycerol-3-phosphate acyltransferase alpha (AGPAT1, Q99943); Diacylglycerol O-acyltransferase 1 (DGAT1, O75907); Phosphatidate phosphatase LPIN1 (LPIN1, Q14693)

Metabolites
Coenzyme A; DG(20:0/i-12:0/0:0); Dihydroxyacetone phosphate; Eicosanoyl-CoA; Glycerol 3-phosphate; Hydrogen Ion; Isododecanoyl-CoA; Isoeicosanoyl-CoA; LPA(20:0/0:0); NAD; NADH; PA(20:0/i-12:0); Phosphate; TG(20:0/i-12:0/i-20:0); Water

References
PMID 18238778, PMID 21873652, PMID 16214399, PMID 8944226, PMID 24549054, PMID 7772607, PMID 14702039, PMID 17974005